A KEGG organism pathway
Organism: Pseudomonas beijingensis (Prokaryotes > Bacteria > other Gammaproteobacteria > Pseudomonas)
Derived from the reference map by orthology, which does not show that the pathway is active here.
Only part of this genome's gene assignments is listed here.

## Reaction sequence 1 (genes listed for only part of it)
1) Catechol => cis,cis-Muconate. Catechol + Oxygen <=> cis,cis-Muconate (R00817, EC 1.13.11.1). Catalysed by catechol 1,2-dioxygenase: catA (PSH84_16140).
2) cis,cis-Muconate => (S)-5-Oxo-2,5-dihydrofuran-2-acetate. Reaction R06989.
3) (S)-5-Oxo-2,5-dihydrofuran-2-acetate <=> 2-Oxo-2,3-dihydrofuran-5-acetate (R06990, EC 5.3.3.4). Catalysed by muconolactone D-isomerase: catC (PSH84_16135).
4) 2-Oxo-2,3-dihydrofuran-5-acetate => 3-Oxoadipate. Reaction R02991.

## Further reactions
- 4-Hydroxy-2-oxopentanoate => Pyruvate + Acetaldehyde. Acetaldehyde + Pyruvate <=> 4-Hydroxy-2-oxopentanoate (R00750, EC 4.1.3.39). Catalysed by 4-hydroxy 2-oxovalerate aldolase: dmpG (PSH84_15840).
- 3,4-Dihydroxyphenylacetate => 2-Hydroxy-5-carboxymethylmuconate semialdehyde. 3,4-Dihydroxyphenylacetate + Oxygen <=> 2-Hydroxy-5-carboxymethylmuconate semialdehyde (R03303, EC 1.13.11.15). Catalysed by 3,4-dihydroxyphenylacetate 2,3-dioxygenase: hpaD (PSH84_18060).
- 2-Hydroxy-5-carboxymethylmuconate semialdehyde => 5-Carboxymethyl-2-hydroxymuconate. 2-Hydroxy-5-carboxymethylmuconate semialdehyde + NAD+ + H2O <=> 5-Carboxymethyl-2-hydroxymuconate + NADH + H+ (R04418, EC 1.2.1.60). Catalysed by 5-carboxymethyl-2-hydroxymuconic-semialdehyde dehydrogenase: hpaE (PSH84_18065).
- 4-Methylcatechol => 3-Methyl-cis,cis-hexadienedioate. 4-Methylcatechol + Oxygen <=> 3-Methyl-cis,cis-hexadienedioate (R05299, EC 1.13.11.1). Catalysed by catechol 1,2-dioxygenase: catA.
- 3,4-Dihydroxybenzoate => 3-Carboxy-cis,cis-muconate. 3,4-Dihydroxybenzoate + Oxygen <=> 3-Carboxy-cis,cis-muconate (R01631, EC 1.13.11.3). Catalysed by protocatechuate 3,4-dioxygenase, alpha subunit: pcaG (PSH84_11330); protocatechuate 3,4-dioxygenase, beta subunit: pcaH (PSH84_11325).
- 4-Hydroxybenzoate => 3,4-Dihydroxybenzoate. 4-Hydroxybenzoate + Oxygen + NADPH + H+ <=> 3,4-Dihydroxybenzoate + NADP+ + H2O (R01298, EC 1.14.13.2). Catalysed by p-hydroxybenzoate 3-monooxygenase: pobA (PSH84_10935).

Name of this pathway: Degradation of aromatic compounds - Pseudomonas beijingensis
KEGG pathway pbej01220
Class: Pathway map

## Modules complete in this genome
- Catechol ortho-cleavage, catechol => 3-oxoadipate (M00568)
